Cardiolipin Biosynthesis CL(i-12:0/a-17:0/a-17:0/i-14:0)[rac] (SMP0367174)

Organism: Homo sapiens
Category: Metabolite Pathway / Metabolic

Description:
Cardiolipin (CL) is an important component of the inner mitochondrial membrane where it constitutes about 20% of the total lipid composition. It is essential for the optimal function of numerous enzymes that are involved in mitochondrial energy metabolism (Wikipedia). Cardiolipin biosynthesis occurs mainly in the mitochondria, but there also exists an alternative synthesis route for CDP-diacylglycerol that takes place in the endoplasmic reticulum. This second route may supplement this pathway. All membrane-localized enzymes are coloured dark green in the image. First, dihydroxyacetone phosphate (or glycerone phosphate) from glycolysis is used by the cytosolic enzyme glycerol-3-phosphate dehydrogenase [NAD(+)] to synthesize sn-glycerol 3-phosphate. Second, the mitochondrial outer membrane enzyme glycerol-3-phosphate acyltransferase esterifies an acyl-group to the sn-1 position of sn-glycerol 3-phosphate to form 1-acyl-sn-glycerol 3-phosphate (lysophosphatidic acid or LPA). Third, the enzyme 1-acyl-sn-glycerol-3-phosphate acyltransferase converts LPA into phosphatidic acid (PA or 1,2-diacyl-sn-glycerol 3-phosphate) by esterifying an acyl-group to the sn-2 position of the glycerol backbone. PA is then transferred to the inner mitochondrial membrane to continue cardiolipin synthesis. Fourth, magnesium-dependent phosphatidate cytidylyltransferase catalyzes the conversion of PA into CDP-diacylglycerol. Fifth, CDP-diacylglycerol--glycerol-3-phosphate 3-phosphatidyltransferase synthesizes phosphatidylglycerophosphate (PGP). Sixth, phosphatidylglycerophosphatase and protein-tyrosine phosphatase dephosphorylates PGP to form phosphatidylglycerol (PG). Last, cardiolipin synthase catalyzes the synthesis of cardiolipin by transferring a phosphatidyl group from a second CDP-diacylglycerol to PG. It requires a divalent metal cation cofactor.

Proteins:
Glycerol-3-phosphate dehydrogenase [NAD(+)], cytoplasmic (GPD1, P21695); 1-Acyl-sn-glycerol-3-phosphate acyltransferase epsilon (AGPAT5, Q9NUQ2); Phosphatidate cytidylyltransferase 2 (CDS2, O95674); CDP-diacylglycerol--glycerol-3-phosphate 3-phosphatidyltransferase, mitochondrial (PGS1, Q32NB8); Phosphatidylglycerophosphatase and protein-tyrosine phosphatase 1 (PTPMT1, Q8WUK0); Cardiolipin synthase (CRLS1, Q9UJA2); Glycerol-3-phosphate acyltransferase

Genes in the diagram:
GPAM

Metabolites:
Anteisoheptadecanoyl-CoA; CDP-DG(a-17:0/i-14:0); CDP-DG(i-12:0/a-17:0); Coenzyme A; Cytidine monophosphate; Cytidine triphosphate; Dihydroxyacetone phosphate; Glycerol 3-phosphate; Hydrogen Ion; Isododecanoyl-CoA; LysoPA(i-12:0/0:0); NAD; NADH; PA(i-12:0/a-17:0); PG(16:0/16:0); PGP(i-12:0/a-17:0); Phosphate; Pyrophosphate; Water

Reactions among these elements:
1. Dihydroxyacetone phosphate + NADH => Glycerol 3-phosphate + NAD; enzyme: Glycerol-3-phosphate dehydrogenase [NAD(+)], cytoplasmic (GPD1)
2. Isododecanoyl-CoA + Glycerol 3-phosphate => Coenzyme A + LysoPA(i-12:0/0:0); enzyme: Glycerol-3-phosphate acyltransferase (GPAM)
3. LysoPA(i-12:0/0:0) + Anteisoheptadecanoyl-CoA => PA(i-12:0/a-17:0) + Coenzyme A; enzyme: 1-Acyl-sn-glycerol-3-phosphate acyltransferase epsilon (AGPAT5)
4. Cytidine triphosphate + PA(i-12:0/a-17:0) => Pyrophosphate + CDP-DG(i-12:0/a-17:0); enzyme: Phosphatidate cytidylyltransferase 2 (CDS2)
5. CDP-DG(i-12:0/a-17:0) + Glycerol 3-phosphate => PGP(i-12:0/a-17:0) + Cytidine monophosphate; enzyme: CDP-diacylglycerol--glycerol-3-phosphate 3-phosphatidyltransferase, mitochondrial (PGS1)

References:
PMID 16678169, PMID 21173190, PMID 22409430, PMID 18238778, PMID 16460752, PMID 24549054, PMID 7772607, PMID 14702039, PMID 17974005